Beta oxidation of even-chain fatty acids (mitochondrial) in Homo sapiens (part 2 of 3)
Subsystem of ecModel (SysBioChalmers/EnzymeConstrained_humanModels), a genome-scale metabolic model of Homo sapiens. It holds 421 reactions and 13 genes.

167. (No9) (HMR_3406No9)
   1.223e-06 prot_Q16836 [extracellular] + pmet_HMR_3406 [mitochondria] → 9 acetyl-CoA [mitochondria] + 7 FADH2 [mitochondria] + 8 H+ [mitochondria] + 8 NADH [mitochondria]
   Genes: HADH

168. (No10) (HMR_3406No10)
   1.8769e-05 prot_P42765 [extracellular] + pmet_HMR_3406 [mitochondria] → 9 acetyl-CoA [mitochondria] + 7 FADH2 [mitochondria] + 8 H+ [mitochondria] + 8 NADH [mitochondria]
   Genes: ACAA2

169. (No11) (HMR_3406No11)
   2.8637e-08 prot_Q9H845 [extracellular] + pmet_HMR_3406 [mitochondria] → 9 acetyl-CoA [mitochondria] + 7 FADH2 [mitochondria] + 8 H+ [mitochondria] + 8 NADH [mitochondria]
   Genes: ACAD9

170. (arm) (arm_HMR_3407)
   (9E)-octadecenoyl-CoA + 8 CoA + 7 FAD + 8 H2O + 8 NAD+ → pmet_HMR_3407  (mitochondria)
   Genes: ACAA1 or HSD17B10 or ACADVL or HADHA or ACADL or ACADM or ECHS1 or HADHB or HADH or ACAA2 or ACAD9

171. (No1) (HMR_3407No1)
   1.8769e-05 prot_P09110 [extracellular] + pmet_HMR_3407 [mitochondria] → 9 acetyl-CoA [mitochondria] + 7 FADH2 [mitochondria] + 8 H+ [mitochondria] + 8 NADH [mitochondria]
   Genes: ACAA1

172. (No2) (HMR_3407No2)
   1.223e-06 prot_Q99714 [extracellular] + pmet_HMR_3407 [mitochondria] → 9 acetyl-CoA [mitochondria] + 7 FADH2 [mitochondria] + 8 H+ [mitochondria] + 8 NADH [mitochondria]
   Genes: HSD17B10

173. (No3) (HMR_3407No3)
   6.825e-06 prot_P49748 [extracellular] + pmet_HMR_3407 [mitochondria] → 9 acetyl-CoA [mitochondria] + 7 FADH2 [mitochondria] + 8 H+ [mitochondria] + 8 NADH [mitochondria]
   Genes: ACADVL

174. (No4) (HMR_3407No4)
   2.3837e-06 prot_P40939 [extracellular] + pmet_HMR_3407 [mitochondria] → 9 acetyl-CoA [mitochondria] + 7 FADH2 [mitochondria] + 8 H+ [mitochondria] + 8 NADH [mitochondria]
   Genes: HADHA

175. (No5) (HMR_3407No5)
   0.00012346 prot_P28330 [extracellular] + pmet_HMR_3407 [mitochondria] → 9 acetyl-CoA [mitochondria] + 7 FADH2 [mitochondria] + 8 H+ [mitochondria] + 8 NADH [mitochondria]
   Genes: ACADL

176. (No6) (HMR_3407No6)
   1.4468e-05 prot_P11310 [extracellular] + pmet_HMR_3407 [mitochondria] → 9 acetyl-CoA [mitochondria] + 7 FADH2 [mitochondria] + 8 H+ [mitochondria] + 8 NADH [mitochondria]
   Genes: ACADM

177. (No7) (HMR_3407No7)
   4.9017e-08 prot_P30084 [extracellular] + pmet_HMR_3407 [mitochondria] → 9 acetyl-CoA [mitochondria] + 7 FADH2 [mitochondria] + 8 H+ [mitochondria] + 8 NADH [mitochondria]
   Genes: ECHS1

178. (No8) (HMR_3407No8)
   1.8769e-05 prot_P55084 [extracellular] + pmet_HMR_3407 [mitochondria] → 9 acetyl-CoA [mitochondria] + 7 FADH2 [mitochondria] + 8 H+ [mitochondria] + 8 NADH [mitochondria]
   Genes: HADHB

179. (No9) (HMR_3407No9)
   1.223e-06 prot_Q16836 [extracellular] + pmet_HMR_3407 [mitochondria] → 9 acetyl-CoA [mitochondria] + 7 FADH2 [mitochondria] + 8 H+ [mitochondria] + 8 NADH [mitochondria]
   Genes: HADH

180. (No10) (HMR_3407No10)
   1.8769e-05 prot_P42765 [extracellular] + pmet_HMR_3407 [mitochondria] → 9 acetyl-CoA [mitochondria] + 7 FADH2 [mitochondria] + 8 H+ [mitochondria] + 8 NADH [mitochondria]
   Genes: ACAA2

181. (No11) (HMR_3407No11)
   2.8637e-08 prot_Q9H845 [extracellular] + pmet_HMR_3407 [mitochondria] → 9 acetyl-CoA [mitochondria] + 7 FADH2 [mitochondria] + 8 H+ [mitochondria] + 8 NADH [mitochondria]
   Genes: ACAD9

182. (arm) (arm_HMR_3408)
   (7Z)-octadecenoyl-CoA + 8 CoA + 7 FAD + 8 H2O + 8 NAD+ → pmet_HMR_3408  (mitochondria)
   Genes: ACAA1 or HSD17B10 or ACADVL or HADHA or ACADL or ACADM or ECHS1 or HADHB or HADH or ACAA2 or ACAD9

183. (No1) (HMR_3408No1)
   1.8769e-05 prot_P09110 [extracellular] + pmet_HMR_3408 [mitochondria] → 9 acetyl-CoA [mitochondria] + 7 FADH2 [mitochondria] + 8 H+ [mitochondria] + 8 NADH [mitochondria]
   Genes: ACAA1

184. (No2) (HMR_3408No2)
   1.223e-06 prot_Q99714 [extracellular] + pmet_HMR_3408 [mitochondria] → 9 acetyl-CoA [mitochondria] + 7 FADH2 [mitochondria] + 8 H+ [mitochondria] + 8 NADH [mitochondria]
   Genes: HSD17B10

185. (No3) (HMR_3408No3)
   6.825e-06 prot_P49748 [extracellular] + pmet_HMR_3408 [mitochondria] → 9 acetyl-CoA [mitochondria] + 7 FADH2 [mitochondria] + 8 H+ [mitochondria] + 8 NADH [mitochondria]
   Genes: ACADVL

186. (No4) (HMR_3408No4)
   2.3837e-06 prot_P40939 [extracellular] + pmet_HMR_3408 [mitochondria] → 9 acetyl-CoA [mitochondria] + 7 FADH2 [mitochondria] + 8 H+ [mitochondria] + 8 NADH [mitochondria]
   Genes: HADHA

187. (No5) (HMR_3408No5)
   0.00012346 prot_P28330 [extracellular] + pmet_HMR_3408 [mitochondria] → 9 acetyl-CoA [mitochondria] + 7 FADH2 [mitochondria] + 8 H+ [mitochondria] + 8 NADH [mitochondria]
   Genes: ACADL

188. (No6) (HMR_3408No6)
   1.4468e-05 prot_P11310 [extracellular] + pmet_HMR_3408 [mitochondria] → 9 acetyl-CoA [mitochondria] + 7 FADH2 [mitochondria] + 8 H+ [mitochondria] + 8 NADH [mitochondria]
   Genes: ACADM

189. (No7) (HMR_3408No7)
   4.9017e-08 prot_P30084 [extracellular] + pmet_HMR_3408 [mitochondria] → 9 acetyl-CoA [mitochondria] + 7 FADH2 [mitochondria] + 8 H+ [mitochondria] + 8 NADH [mitochondria]
   Genes: ECHS1

190. (No8) (HMR_3408No8)
   1.8769e-05 prot_P55084 [extracellular] + pmet_HMR_3408 [mitochondria] → 9 acetyl-CoA [mitochondria] + 7 FADH2 [mitochondria] + 8 H+ [mitochondria] + 8 NADH [mitochondria]
   Genes: HADHB

191. (No9) (HMR_3408No9)
   1.223e-06 prot_Q16836 [extracellular] + pmet_HMR_3408 [mitochondria] → 9 acetyl-CoA [mitochondria] + 7 FADH2 [mitochondria] + 8 H+ [mitochondria] + 8 NADH [mitochondria]
   Genes: HADH

192. (No10) (HMR_3408No10)
   1.8769e-05 prot_P42765 [extracellular] + pmet_HMR_3408 [mitochondria] → 9 acetyl-CoA [mitochondria] + 7 FADH2 [mitochondria] + 8 H+ [mitochondria] + 8 NADH [mitochondria]
   Genes: ACAA2

193. (No11) (HMR_3408No11)
   2.8637e-08 prot_Q9H845 [extracellular] + pmet_HMR_3408 [mitochondria] → 9 acetyl-CoA [mitochondria] + 7 FADH2 [mitochondria] + 8 H+ [mitochondria] + 8 NADH [mitochondria]
   Genes: ACAD9

194. (arm) (arm_HMR_3409)
   (6Z,9Z)-octadecadienoyl-CoA + 8 CoA + 6 FAD + 8 H2O + 8 NAD+ → pmet_HMR_3409  (mitochondria)
   Genes: ACAA1 or HSD17B10 or ACADVL or HADHA or ACADL or ACADM or ECHS1 or HADHB or HADH or ACAA2 or ACAD9

195. (No1) (HMR_3409No1)
   1.8769e-05 prot_P09110 [extracellular] + pmet_HMR_3409 [mitochondria] → 9 acetyl-CoA [mitochondria] + 6 FADH2 [mitochondria] + 8 H+ [mitochondria] + 8 NADH [mitochondria]
   Genes: ACAA1

196. (No2) (HMR_3409No2)
   1.223e-06 prot_Q99714 [extracellular] + pmet_HMR_3409 [mitochondria] → 9 acetyl-CoA [mitochondria] + 6 FADH2 [mitochondria] + 8 H+ [mitochondria] + 8 NADH [mitochondria]
   Genes: HSD17B10

197. (No3) (HMR_3409No3)
   6.825e-06 prot_P49748 [extracellular] + pmet_HMR_3409 [mitochondria] → 9 acetyl-CoA [mitochondria] + 6 FADH2 [mitochondria] + 8 H+ [mitochondria] + 8 NADH [mitochondria]
   Genes: ACADVL

198. (No4) (HMR_3409No4)
   2.3837e-06 prot_P40939 [extracellular] + pmet_HMR_3409 [mitochondria] → 9 acetyl-CoA [mitochondria] + 6 FADH2 [mitochondria] + 8 H+ [mitochondria] + 8 NADH [mitochondria]
   Genes: HADHA

199. (No5) (HMR_3409No5)
   0.00012346 prot_P28330 [extracellular] + pmet_HMR_3409 [mitochondria] → 9 acetyl-CoA [mitochondria] + 6 FADH2 [mitochondria] + 8 H+ [mitochondria] + 8 NADH [mitochondria]
   Genes: ACADL

200. (No6) (HMR_3409No6)
   1.4468e-05 prot_P11310 [extracellular] + pmet_HMR_3409 [mitochondria] → 9 acetyl-CoA [mitochondria] + 6 FADH2 [mitochondria] + 8 H+ [mitochondria] + 8 NADH [mitochondria]
   Genes: ACADM

201. (No7) (HMR_3409No7)
   4.9017e-08 prot_P30084 [extracellular] + pmet_HMR_3409 [mitochondria] → 9 acetyl-CoA [mitochondria] + 6 FADH2 [mitochondria] + 8 H+ [mitochondria] + 8 NADH [mitochondria]
   Genes: ECHS1

202. (No8) (HMR_3409No8)
   1.8769e-05 prot_P55084 [extracellular] + pmet_HMR_3409 [mitochondria] → 9 acetyl-CoA [mitochondria] + 6 FADH2 [mitochondria] + 8 H+ [mitochondria] + 8 NADH [mitochondria]
   Genes: HADHB

203. (No9) (HMR_3409No9)
   1.223e-06 prot_Q16836 [extracellular] + pmet_HMR_3409 [mitochondria] → 9 acetyl-CoA [mitochondria] + 6 FADH2 [mitochondria] + 8 H+ [mitochondria] + 8 NADH [mitochondria]
   Genes: HADH

204. (No10) (HMR_3409No10)
   1.8769e-05 prot_P42765 [extracellular] + pmet_HMR_3409 [mitochondria] → 9 acetyl-CoA [mitochondria] + 6 FADH2 [mitochondria] + 8 H+ [mitochondria] + 8 NADH [mitochondria]
   Genes: ACAA2

205. (No11) (HMR_3409No11)
   2.8637e-08 prot_Q9H845 [extracellular] + pmet_HMR_3409 [mitochondria] → 9 acetyl-CoA [mitochondria] + 6 FADH2 [mitochondria] + 8 H+ [mitochondria] + 8 NADH [mitochondria]
   Genes: ACAD9

206. (arm) (arm_HMR_3411)
   9-eicosenoyl-CoA + 9 CoA + 8 FAD + 9 H2O + 9 NAD+ → pmet_HMR_3411  (mitochondria)
   Genes: ACAA1 or HSD17B10 or ACADVL or HADHA or ACADL or ACADM or ECHS1 or HADHB or HADH or ACAA2 or ACAD9

207. (No1) (HMR_3411No1)
   1.8769e-05 prot_P09110 [extracellular] + pmet_HMR_3411 [mitochondria] → 10 acetyl-CoA [mitochondria] + 8 FADH2 [mitochondria] + 9 H+ [mitochondria] + 9 NADH [mitochondria]
   Genes: ACAA1

208. (No2) (HMR_3411No2)
   1.3759e-06 prot_Q99714 [extracellular] + pmet_HMR_3411 [mitochondria] → 10 acetyl-CoA [mitochondria] + 8 FADH2 [mitochondria] + 9 H+ [mitochondria] + 9 NADH [mitochondria]
   Genes: HSD17B10

209. (No3) (HMR_3411No3)
   6.825e-06 prot_P49748 [extracellular] + pmet_HMR_3411 [mitochondria] → 10 acetyl-CoA [mitochondria] + 8 FADH2 [mitochondria] + 9 H+ [mitochondria] + 9 NADH [mitochondria]
   Genes: ACADVL

210. (No4) (HMR_3411No4)
   2.3837e-06 prot_P40939 [extracellular] + pmet_HMR_3411 [mitochondria] → 10 acetyl-CoA [mitochondria] + 8 FADH2 [mitochondria] + 9 H+ [mitochondria] + 9 NADH [mitochondria]
   Genes: HADHA

211. (No5) (HMR_3411No5)
   0.00012346 prot_P28330 [extracellular] + pmet_HMR_3411 [mitochondria] → 10 acetyl-CoA [mitochondria] + 8 FADH2 [mitochondria] + 9 H+ [mitochondria] + 9 NADH [mitochondria]
   Genes: ACADL

212. (No6) (HMR_3411No6)
   1.4468e-05 prot_P11310 [extracellular] + pmet_HMR_3411 [mitochondria] → 10 acetyl-CoA [mitochondria] + 8 FADH2 [mitochondria] + 9 H+ [mitochondria] + 9 NADH [mitochondria]
   Genes: ACADM

213. (No7) (HMR_3411No7)
   4.9017e-08 prot_P30084 [extracellular] + pmet_HMR_3411 [mitochondria] → 10 acetyl-CoA [mitochondria] + 8 FADH2 [mitochondria] + 9 H+ [mitochondria] + 9 NADH [mitochondria]
   Genes: ECHS1

214. (No8) (HMR_3411No8)
   1.8769e-05 prot_P55084 [extracellular] + pmet_HMR_3411 [mitochondria] → 10 acetyl-CoA [mitochondria] + 8 FADH2 [mitochondria] + 9 H+ [mitochondria] + 9 NADH [mitochondria]
   Genes: HADHB

215. (No9) (HMR_3411No9)
   1.3759e-06 prot_Q16836 [extracellular] + pmet_HMR_3411 [mitochondria] → 10 acetyl-CoA [mitochondria] + 8 FADH2 [mitochondria] + 9 H+ [mitochondria] + 9 NADH [mitochondria]
   Genes: HADH

216. (No10) (HMR_3411No10)
   1.8769e-05 prot_P42765 [extracellular] + pmet_HMR_3411 [mitochondria] → 10 acetyl-CoA [mitochondria] + 8 FADH2 [mitochondria] + 9 H+ [mitochondria] + 9 NADH [mitochondria]
   Genes: ACAA2

217. (No11) (HMR_3411No11)
   2.8637e-08 prot_Q9H845 [extracellular] + pmet_HMR_3411 [mitochondria] → 10 acetyl-CoA [mitochondria] + 8 FADH2 [mitochondria] + 9 H+ [mitochondria] + 9 NADH [mitochondria]
   Genes: ACAD9

218. (arm) (arm_HMR_3413)
   (8Z,11Z)-eicosadienoyl-CoA + 9 CoA + 7 FAD + 9 H2O + 9 NAD+ → pmet_HMR_3413  (mitochondria)
   Genes: ACAA1 or HSD17B10 or ACADVL or HADHA or ACADL or ACADM or ECHS1 or HADHB or HADH or ACAA2 or ACAD9

219. (No1) (HMR_3413No1)
   1.8769e-05 prot_P09110 [extracellular] + pmet_HMR_3413 [mitochondria] → 10 acetyl-CoA [mitochondria] + 7 FADH2 [mitochondria] + 9 H+ [mitochondria] + 9 NADH [mitochondria]
   Genes: ACAA1

220. (No2) (HMR_3413No2)
   1.3759e-06 prot_Q99714 [extracellular] + pmet_HMR_3413 [mitochondria] → 10 acetyl-CoA [mitochondria] + 7 FADH2 [mitochondria] + 9 H+ [mitochondria] + 9 NADH [mitochondria]
   Genes: HSD17B10

221. (No3) (HMR_3413No3)
   6.825e-06 prot_P49748 [extracellular] + pmet_HMR_3413 [mitochondria] → 10 acetyl-CoA [mitochondria] + 7 FADH2 [mitochondria] + 9 H+ [mitochondria] + 9 NADH [mitochondria]
   Genes: ACADVL

222. (No4) (HMR_3413No4)
   2.3837e-06 prot_P40939 [extracellular] + pmet_HMR_3413 [mitochondria] → 10 acetyl-CoA [mitochondria] + 7 FADH2 [mitochondria] + 9 H+ [mitochondria] + 9 NADH [mitochondria]
   Genes: HADHA

223. (No5) (HMR_3413No5)
   0.00012346 prot_P28330 [extracellular] + pmet_HMR_3413 [mitochondria] → 10 acetyl-CoA [mitochondria] + 7 FADH2 [mitochondria] + 9 H+ [mitochondria] + 9 NADH [mitochondria]
   Genes: ACADL

224. (No6) (HMR_3413No6)
   1.4468e-05 prot_P11310 [extracellular] + pmet_HMR_3413 [mitochondria] → 10 acetyl-CoA [mitochondria] + 7 FADH2 [mitochondria] + 9 H+ [mitochondria] + 9 NADH [mitochondria]
   Genes: ACADM

225. (No7) (HMR_3413No7)
   4.9017e-08 prot_P30084 [extracellular] + pmet_HMR_3413 [mitochondria] → 10 acetyl-CoA [mitochondria] + 7 FADH2 [mitochondria] + 9 H+ [mitochondria] + 9 NADH [mitochondria]
   Genes: ECHS1

226. (No8) (HMR_3413No8)
   1.8769e-05 prot_P55084 [extracellular] + pmet_HMR_3413 [mitochondria] → 10 acetyl-CoA [mitochondria] + 7 FADH2 [mitochondria] + 9 H+ [mitochondria] + 9 NADH [mitochondria]
   Genes: HADHB

227. (No9) (HMR_3413No9)
   1.3759e-06 prot_Q16836 [extracellular] + pmet_HMR_3413 [mitochondria] → 10 acetyl-CoA [mitochondria] + 7 FADH2 [mitochondria] + 9 H+ [mitochondria] + 9 NADH [mitochondria]
   Genes: HADH

228. (No10) (HMR_3413No10)
   1.8769e-05 prot_P42765 [extracellular] + pmet_HMR_3413 [mitochondria] → 10 acetyl-CoA [mitochondria] + 7 FADH2 [mitochondria] + 9 H+ [mitochondria] + 9 NADH [mitochondria]
   Genes: ACAA2

229. (No11) (HMR_3413No11)
   2.8637e-08 prot_Q9H845 [extracellular] + pmet_HMR_3413 [mitochondria] → 10 acetyl-CoA [mitochondria] + 7 FADH2 [mitochondria] + 9 H+ [mitochondria] + 9 NADH [mitochondria]
   Genes: ACAD9

230. (arm) (arm_HMR_3414)
   (5Z,8Z,11Z)-eicosatrienoyl-CoA + 9 CoA + 6 FAD + 9 H2O + 9 NAD+ → pmet_HMR_3414  (mitochondria)
   Genes: ACAA1 or HSD17B10 or ACADVL or HADHA or ACADL or ACADM or ECHS1 or HADHB or HADH or ACAA2 or ACAD9

231. (No1) (HMR_3414No1)
   1.8769e-05 prot_P09110 [extracellular] + pmet_HMR_3414 [mitochondria] → 10 acetyl-CoA [mitochondria] + 6 FADH2 [mitochondria] + 9 H+ [mitochondria] + 9 NADH [mitochondria]
   Genes: ACAA1

232. (No2) (HMR_3414No2)
   1.3759e-06 prot_Q99714 [extracellular] + pmet_HMR_3414 [mitochondria] → 10 acetyl-CoA [mitochondria] + 6 FADH2 [mitochondria] + 9 H+ [mitochondria] + 9 NADH [mitochondria]
   Genes: HSD17B10

233. (No3) (HMR_3414No3)
   6.825e-06 prot_P49748 [extracellular] + pmet_HMR_3414 [mitochondria] → 10 acetyl-CoA [mitochondria] + 6 FADH2 [mitochondria] + 9 H+ [mitochondria] + 9 NADH [mitochondria]
   Genes: ACADVL

234. (No4) (HMR_3414No4)
   2.3837e-06 prot_P40939 [extracellular] + pmet_HMR_3414 [mitochondria] → 10 acetyl-CoA [mitochondria] + 6 FADH2 [mitochondria] + 9 H+ [mitochondria] + 9 NADH [mitochondria]
   Genes: HADHA

235. (No5) (HMR_3414No5)
   0.00012346 prot_P28330 [extracellular] + pmet_HMR_3414 [mitochondria] → 10 acetyl-CoA [mitochondria] + 6 FADH2 [mitochondria] + 9 H+ [mitochondria] + 9 NADH [mitochondria]
   Genes: ACADL

236. (No6) (HMR_3414No6)
   1.4468e-05 prot_P11310 [extracellular] + pmet_HMR_3414 [mitochondria] → 10 acetyl-CoA [mitochondria] + 6 FADH2 [mitochondria] + 9 H+ [mitochondria] + 9 NADH [mitochondria]
   Genes: ACADM

237. (No7) (HMR_3414No7)
   4.9017e-08 prot_P30084 [extracellular] + pmet_HMR_3414 [mitochondria] → 10 acetyl-CoA [mitochondria] + 6 FADH2 [mitochondria] + 9 H+ [mitochondria] + 9 NADH [mitochondria]
   Genes: ECHS1

238. (No8) (HMR_3414No8)
   1.8769e-05 prot_P55084 [extracellular] + pmet_HMR_3414 [mitochondria] → 10 acetyl-CoA [mitochondria] + 6 FADH2 [mitochondria] + 9 H+ [mitochondria] + 9 NADH [mitochondria]
   Genes: HADHB

239. (No9) (HMR_3414No9)
   1.3759e-06 prot_Q16836 [extracellular] + pmet_HMR_3414 [mitochondria] → 10 acetyl-CoA [mitochondria] + 6 FADH2 [mitochondria] + 9 H+ [mitochondria] + 9 NADH [mitochondria]
   Genes: HADH

240. (No10) (HMR_3414No10)
   1.8769e-05 prot_P42765 [extracellular] + pmet_HMR_3414 [mitochondria] → 10 acetyl-CoA [mitochondria] + 6 FADH2 [mitochondria] + 9 H+ [mitochondria] + 9 NADH [mitochondria]
   Genes: ACAA2

241. (No11) (HMR_3414No11)
   2.8637e-08 prot_Q9H845 [extracellular] + pmet_HMR_3414 [mitochondria] → 10 acetyl-CoA [mitochondria] + 6 FADH2 [mitochondria] + 9 H+ [mitochondria] + 9 NADH [mitochondria]
   Genes: ACAD9

242. (arm) (arm_HMR_3416)
   (11Z)-docosenoyl-CoA + 10 CoA + 9 FAD + 10 H2O + 10 NAD+ → pmet_HMR_3416  (mitochondria)
   Genes: ACAA1 or HSD17B10 or ACADVL or HADHA or ACADL or ACADM or ECHS1 or HADHB or HADH or ACAA2 or ACAD9

243. (No1) (HMR_3416No1)
   1.8769e-05 prot_P09110 [extracellular] + pmet_HMR_3416 [mitochondria] → 11 acetyl-CoA [mitochondria] + 9 FADH2 [mitochondria] + 10 H+ [mitochondria] + 10 NADH [mitochondria]
   Genes: ACAA1

244. (No2) (HMR_3416No2)
   1.5288e-06 prot_Q99714 [extracellular] + pmet_HMR_3416 [mitochondria] → 11 acetyl-CoA [mitochondria] + 9 FADH2 [mitochondria] + 10 H+ [mitochondria] + 10 NADH [mitochondria]
   Genes: HSD17B10

245. (No3) (HMR_3416No3)
   6.825e-06 prot_P49748 [extracellular] + pmet_HMR_3416 [mitochondria] → 11 acetyl-CoA [mitochondria] + 9 FADH2 [mitochondria] + 10 H+ [mitochondria] + 10 NADH [mitochondria]
   Genes: ACADVL

246. (No4) (HMR_3416No4)
   2.3837e-06 prot_P40939 [extracellular] + pmet_HMR_3416 [mitochondria] → 11 acetyl-CoA [mitochondria] + 9 FADH2 [mitochondria] + 10 H+ [mitochondria] + 10 NADH [mitochondria]
   Genes: HADHA

247. (No5) (HMR_3416No5)
   0.00012346 prot_P28330 [extracellular] + pmet_HMR_3416 [mitochondria] → 11 acetyl-CoA [mitochondria] + 9 FADH2 [mitochondria] + 10 H+ [mitochondria] + 10 NADH [mitochondria]
   Genes: ACADL

248. (No6) (HMR_3416No6)
   1.4468e-05 prot_P11310 [extracellular] + pmet_HMR_3416 [mitochondria] → 11 acetyl-CoA [mitochondria] + 9 FADH2 [mitochondria] + 10 H+ [mitochondria] + 10 NADH [mitochondria]
   Genes: ACADM

249. (No7) (HMR_3416No7)
   4.9017e-08 prot_P30084 [extracellular] + pmet_HMR_3416 [mitochondria] → 11 acetyl-CoA [mitochondria] + 9 FADH2 [mitochondria] + 10 H+ [mitochondria] + 10 NADH [mitochondria]
   Genes: ECHS1

250. (No8) (HMR_3416No8)
   1.8769e-05 prot_P55084 [extracellular] + pmet_HMR_3416 [mitochondria] → 11 acetyl-CoA [mitochondria] + 9 FADH2 [mitochondria] + 10 H+ [mitochondria] + 10 NADH [mitochondria]
   Genes: HADHB

251. (No9) (HMR_3416No9)
   1.5288e-06 prot_Q16836 [extracellular] + pmet_HMR_3416 [mitochondria] → 11 acetyl-CoA [mitochondria] + 9 FADH2 [mitochondria] + 10 H+ [mitochondria] + 10 NADH [mitochondria]
   Genes: HADH

252. (No10) (HMR_3416No10)
   1.8769e-05 prot_P42765 [extracellular] + pmet_HMR_3416 [mitochondria] → 11 acetyl-CoA [mitochondria] + 9 FADH2 [mitochondria] + 10 H+ [mitochondria] + 10 NADH [mitochondria]
   Genes: ACAA2

253. (No11) (HMR_3416No11)
   2.8637e-08 prot_Q9H845 [extracellular] + pmet_HMR_3416 [mitochondria] → 11 acetyl-CoA [mitochondria] + 9 FADH2 [mitochondria] + 10 H+ [mitochondria] + 10 NADH [mitochondria]
   Genes: ACAD9

254. (arm) (arm_HMR_3421)
   (7Z,10Z,13Z,16Z)-docosatetraenoyl-CoA + 10 CoA + 6 FAD + 10 H2O + 10 NAD+ → pmet_HMR_3421  (mitochondria)
   Genes: ACAA1 or HSD17B10 or ACADVL or HADHA or ACADL or ACADM or ECHS1 or HADHB or HADH or ACAA2 or ACAD9

255. (No1) (HMR_3421No1)
   1.8769e-05 prot_P09110 [extracellular] + pmet_HMR_3421 [mitochondria] → 11 acetyl-CoA [mitochondria] + 6 FADH2 [mitochondria] + 10 H+ [mitochondria] + 10 NADH [mitochondria]
   Genes: ACAA1

256. (No2) (HMR_3421No2)
   1.5288e-06 prot_Q99714 [extracellular] + pmet_HMR_3421 [mitochondria] → 11 acetyl-CoA [mitochondria] + 6 FADH2 [mitochondria] + 10 H+ [mitochondria] + 10 NADH [mitochondria]
   Genes: HSD17B10

257. (No3) (HMR_3421No3)
   6.825e-06 prot_P49748 [extracellular] + pmet_HMR_3421 [mitochondria] → 11 acetyl-CoA [mitochondria] + 6 FADH2 [mitochondria] + 10 H+ [mitochondria] + 10 NADH [mitochondria]
   Genes: ACADVL

258. (No4) (HMR_3421No4)
   2.3837e-06 prot_P40939 [extracellular] + pmet_HMR_3421 [mitochondria] → 11 acetyl-CoA [mitochondria] + 6 FADH2 [mitochondria] + 10 H+ [mitochondria] + 10 NADH [mitochondria]
   Genes: HADHA

259. (No5) (HMR_3421No5)
   0.00012346 prot_P28330 [extracellular] + pmet_HMR_3421 [mitochondria] → 11 acetyl-CoA [mitochondria] + 6 FADH2 [mitochondria] + 10 H+ [mitochondria] + 10 NADH [mitochondria]
   Genes: ACADL

260. (No6) (HMR_3421No6)
   1.4468e-05 prot_P11310 [extracellular] + pmet_HMR_3421 [mitochondria] → 11 acetyl-CoA [mitochondria] + 6 FADH2 [mitochondria] + 10 H+ [mitochondria] + 10 NADH [mitochondria]
   Genes: ACADM

261. (No7) (HMR_3421No7)
   4.9017e-08 prot_P30084 [extracellular] + pmet_HMR_3421 [mitochondria] → 11 acetyl-CoA [mitochondria] + 6 FADH2 [mitochondria] + 10 H+ [mitochondria] + 10 NADH [mitochondria]
   Genes: ECHS1

262. (No8) (HMR_3421No8)
   1.8769e-05 prot_P55084 [extracellular] + pmet_HMR_3421 [mitochondria] → 11 acetyl-CoA [mitochondria] + 6 FADH2 [mitochondria] + 10 H+ [mitochondria] + 10 NADH [mitochondria]
   Genes: HADHB

263. (No9) (HMR_3421No9)
   1.5288e-06 prot_Q16836 [extracellular] + pmet_HMR_3421 [mitochondria] → 11 acetyl-CoA [mitochondria] + 6 FADH2 [mitochondria] + 10 H+ [mitochondria] + 10 NADH [mitochondria]
   Genes: HADH

264. (No10) (HMR_3421No10)
   1.8769e-05 prot_P42765 [extracellular] + pmet_HMR_3421 [mitochondria] → 11 acetyl-CoA [mitochondria] + 6 FADH2 [mitochondria] + 10 H+ [mitochondria] + 10 NADH [mitochondria]
   Genes: ACAA2

265. (No11) (HMR_3421No11)
   2.8637e-08 prot_Q9H845 [extracellular] + pmet_HMR_3421 [mitochondria] → 11 acetyl-CoA [mitochondria] + 6 FADH2 [mitochondria] + 10 H+ [mitochondria] + 10 NADH [mitochondria]
   Genes: ACAD9

266. (arm) (arm_HMR_3422)
   (4Z,7Z,10Z,13Z,16Z)-docosapentaenoyl-CoA + 10 CoA + 5 FAD + 10 H2O + 10 NAD+ → pmet_HMR_3422  (mitochondria)
   Genes: ACAA1 or HSD17B10 or ACADVL or HADHA or ACADL or ACADM or ECHS1 or HADHB or HADH or ACAA2 or ACAD9

267. (No1) (HMR_3422No1)
   1.8769e-05 prot_P09110 [extracellular] + pmet_HMR_3422 [mitochondria] → 11 acetyl-CoA [mitochondria] + 5 FADH2 [mitochondria] + 10 H+ [mitochondria] + 10 NADH [mitochondria]
   Genes: ACAA1

268. (No2) (HMR_3422No2)
   1.5288e-06 prot_Q99714 [extracellular] + pmet_HMR_3422 [mitochondria] → 11 acetyl-CoA [mitochondria] + 5 FADH2 [mitochondria] + 10 H+ [mitochondria] + 10 NADH [mitochondria]
   Genes: HSD17B10

269. (No3) (HMR_3422No3)
   6.825e-06 prot_P49748 [extracellular] + pmet_HMR_3422 [mitochondria] → 11 acetyl-CoA [mitochondria] + 5 FADH2 [mitochondria] + 10 H+ [mitochondria] + 10 NADH [mitochondria]
   Genes: ACADVL

270. (No4) (HMR_3422No4)
   2.3837e-06 prot_P40939 [extracellular] + pmet_HMR_3422 [mitochondria] → 11 acetyl-CoA [mitochondria] + 5 FADH2 [mitochondria] + 10 H+ [mitochondria] + 10 NADH [mitochondria]
   Genes: HADHA

271. (No5) (HMR_3422No5)
   0.00012346 prot_P28330 [extracellular] + pmet_HMR_3422 [mitochondria] → 11 acetyl-CoA [mitochondria] + 5 FADH2 [mitochondria] + 10 H+ [mitochondria] + 10 NADH [mitochondria]
   Genes: ACADL

272. (No6) (HMR_3422No6)
   1.4468e-05 prot_P11310 [extracellular] + pmet_HMR_3422 [mitochondria] → 11 acetyl-CoA [mitochondria] + 5 FADH2 [mitochondria] + 10 H+ [mitochondria] + 10 NADH [mitochondria]
   Genes: ACADM

273. (No7) (HMR_3422No7)
   4.9017e-08 prot_P30084 [extracellular] + pmet_HMR_3422 [mitochondria] → 11 acetyl-CoA [mitochondria] + 5 FADH2 [mitochondria] + 10 H+ [mitochondria] + 10 NADH [mitochondria]
   Genes: ECHS1

274. (No8) (HMR_3422No8)
   1.8769e-05 prot_P55084 [extracellular] + pmet_HMR_3422 [mitochondria] → 11 acetyl-CoA [mitochondria] + 5 FADH2 [mitochondria] + 10 H+ [mitochondria] + 10 NADH [mitochondria]
   Genes: HADHB

275. (No9) (HMR_3422No9)
   1.5288e-06 prot_Q16836 [extracellular] + pmet_HMR_3422 [mitochondria] → 11 acetyl-CoA [mitochondria] + 5 FADH2 [mitochondria] + 10 H+ [mitochondria] + 10 NADH [mitochondria]
   Genes: HADH

276. (No10) (HMR_3422No10)
   1.8769e-05 prot_P42765 [extracellular] + pmet_HMR_3422 [mitochondria] → 11 acetyl-CoA [mitochondria] + 5 FADH2 [mitochondria] + 10 H+ [mitochondria] + 10 NADH [mitochondria]
   Genes: ACAA2

277. (No11) (HMR_3422No11)
   2.8637e-08 prot_Q9H845 [extracellular] + pmet_HMR_3422 [mitochondria] → 11 acetyl-CoA [mitochondria] + 5 FADH2 [mitochondria] + 10 H+ [mitochondria] + 10 NADH [mitochondria]
   Genes: ACAD9

278. (arm) (arm_HMR_3423)
   (11Z,14Z)-eicosadienoyl-CoA + 9 CoA + 7 FAD + 9 H2O + 9 NAD+ → pmet_HMR_3423  (mitochondria)
   Genes: ACAA1 or HSD17B10 or ACADVL or HADHA or ACADL or ACADM or ECHS1 or HADHB or HADH or ACAA2 or ACAD9

279. (No1) (HMR_3423No1)
   1.8769e-05 prot_P09110 [extracellular] + pmet_HMR_3423 [mitochondria] → 10 acetyl-CoA [mitochondria] + 7 FADH2 [mitochondria] + 9 H+ [mitochondria] + 9 NADH [mitochondria]
   Genes: ACAA1

280. (No2) (HMR_3423No2)
   1.3759e-06 prot_Q99714 [extracellular] + pmet_HMR_3423 [mitochondria] → 10 acetyl-CoA [mitochondria] + 7 FADH2 [mitochondria] + 9 H+ [mitochondria] + 9 NADH [mitochondria]
   Genes: HSD17B10

281. (No3) (HMR_3423No3)
   6.825e-06 prot_P49748 [extracellular] + pmet_HMR_3423 [mitochondria] → 10 acetyl-CoA [mitochondria] + 7 FADH2 [mitochondria] + 9 H+ [mitochondria] + 9 NADH [mitochondria]
   Genes: ACADVL

282. (No4) (HMR_3423No4)
   2.3837e-06 prot_P40939 [extracellular] + pmet_HMR_3423 [mitochondria] → 10 acetyl-CoA [mitochondria] + 7 FADH2 [mitochondria] + 9 H+ [mitochondria] + 9 NADH [mitochondria]
   Genes: HADHA

283. (No5) (HMR_3423No5)
   0.00012346 prot_P28330 [extracellular] + pmet_HMR_3423 [mitochondria] → 10 acetyl-CoA [mitochondria] + 7 FADH2 [mitochondria] + 9 H+ [mitochondria] + 9 NADH [mitochondria]
   Genes: ACADL

284. (No6) (HMR_3423No6)
   1.4468e-05 prot_P11310 [extracellular] + pmet_HMR_3423 [mitochondria] → 10 acetyl-CoA [mitochondria] + 7 FADH2 [mitochondria] + 9 H+ [mitochondria] + 9 NADH [mitochondria]
   Genes: ACADM

285. (No7) (HMR_3423No7)
   4.9017e-08 prot_P30084 [extracellular] + pmet_HMR_3423 [mitochondria] → 10 acetyl-CoA [mitochondria] + 7 FADH2 [mitochondria] + 9 H+ [mitochondria] + 9 NADH [mitochondria]
   Genes: ECHS1

286. (No8) (HMR_3423No8)
   1.8769e-05 prot_P55084 [extracellular] + pmet_HMR_3423 [mitochondria] → 10 acetyl-CoA [mitochondria] + 7 FADH2 [mitochondria] + 9 H+ [mitochondria] + 9 NADH [mitochondria]
   Genes: HADHB

287. (No9) (HMR_3423No9)
   1.3759e-06 prot_Q16836 [extracellular] + pmet_HMR_3423 [mitochondria] → 10 acetyl-CoA [mitochondria] + 7 FADH2 [mitochondria] + 9 H+ [mitochondria] + 9 NADH [mitochondria]
   Genes: HADH

288. (No10) (HMR_3423No10)
   1.8769e-05 prot_P42765 [extracellular] + pmet_HMR_3423 [mitochondria] → 10 acetyl-CoA [mitochondria] + 7 FADH2 [mitochondria] + 9 H+ [mitochondria] + 9 NADH [mitochondria]
   Genes: ACAA2

289. (No11) (HMR_3423No11)
   2.8637e-08 prot_Q9H845 [extracellular] + pmet_HMR_3423 [mitochondria] → 10 acetyl-CoA [mitochondria] + 7 FADH2 [mitochondria] + 9 H+ [mitochondria] + 9 NADH [mitochondria]
   Genes: ACAD9

290. (arm) (arm_HMR_3424)
   (13Z,16Z)-docosadienoyl-CoA + 10 CoA + 8 FAD + 10 H2O + 10 NAD+ → pmet_HMR_3424  (mitochondria)
   Genes: ACAA1 or HSD17B10 or ACADVL or HADHA or ACADL or ACADM or ECHS1 or HADHB or HADH or ACAA2 or ACAD9

291. (No1) (HMR_3424No1)
   1.8769e-05 prot_P09110 [extracellular] + pmet_HMR_3424 [mitochondria] → 11 acetyl-CoA [mitochondria] + 8 FADH2 [mitochondria] + 10 H+ [mitochondria] + 10 NADH [mitochondria]
   Genes: ACAA1

292. (No2) (HMR_3424No2)
   1.5288e-06 prot_Q99714 [extracellular] + pmet_HMR_3424 [mitochondria] → 11 acetyl-CoA [mitochondria] + 8 FADH2 [mitochondria] + 10 H+ [mitochondria] + 10 NADH [mitochondria]
   Genes: HSD17B10

293. (No3) (HMR_3424No3)
   6.825e-06 prot_P49748 [extracellular] + pmet_HMR_3424 [mitochondria] → 11 acetyl-CoA [mitochondria] + 8 FADH2 [mitochondria] + 10 H+ [mitochondria] + 10 NADH [mitochondria]
   Genes: ACADVL

294. (No4) (HMR_3424No4)
   2.3837e-06 prot_P40939 [extracellular] + pmet_HMR_3424 [mitochondria] → 11 acetyl-CoA [mitochondria] + 8 FADH2 [mitochondria] + 10 H+ [mitochondria] + 10 NADH [mitochondria]
   Genes: HADHA